Gut microbiome atlas model msp_0477: Drug metabolism - other enzymes
Organism: Firmicutes bacterium CAG:83 (metagenomic species pangenome msp_0477)
10 reactions.
The model file names no subsystems; reactions are grouped by the subsystem or pathway that their identifiers have in BiGG, VMH, KEGG or MetaCyc, so a group may be only a fragment of its pathway.

1. 5'-deoxy-5-fluorocytidine aminohydrolase, EC 3.5.4.5
   NH3 + Doxifluridine → H2O + H+ + 5'-Deoxy-5-fluorocytidine  (cytosol)

2. 5,6-dihydro-5-fluorouracil amidohydrolase, EC 3.5.2.2
   H2O + 5-Fluorodihydrouracil → H+ + 2-Fluoro-3-ureidopropionic acid  (cytosol)

3. 5-fluorouridine:phosphate alpha-D-ribosyltransferase, EC 2.4.2.3
   Ribose 1-phosphate + 5-FU ⇌ Phosphate + H+ + 5-Fluorouridine  (cytosol)

4. ATP:5-fluorouridine 5'-phosphotransferase, EC 2.7.1.48
   ATP + 5-Fluorouridine ⇌ ADP + 5-Fluorouridine monophosphate  (cytosol)

5. 5-fluorouridine monophosphate:diphosphate, EC 2.4.2.10
   PRPP + 5-FU → PPi + 5-Fluorouridine monophosphate  (cytosol)

6. ATP:5-fluorodeoxyuridine 5'-phosphotransferase, EC 2.7.1.21
   ATP + Floxuridine → ADP + 5-Fluorodeoxyuridine monophosphate  (cytosol)

7. 6-thioinosine 5'-monophosphate:diphosphate, EC 2.4.2.8
   PRPP + Mercaptopurine ⇌ PPi + 6-Thioinosine 5'-monophosphate  (cytosol)

8. 6-methylthiopurine 5'-monophosphate ribonucleotide:diphosphate, EC 2.4.2.8
   PRPP + 6-Methylmercaptopurine → PPi + 6-Methylthioinosine-5'-monophosphate  (cytosol)

9. 6-thioguanosine monophosphate:diphosphate, EC 2.4.2.8
   PRPP + Thioguanine ⇌ PPi + 6-Thioguanosine monophosphate  (cytosol)

10. 6-thioxanthine 5'-monophosphate:L-glutamine amido-ligase, EC 6.3.5.2
   PPi + AMP + L-Glutamate + H+ + 6-Thioguanosine monophosphate → H2O + ATP + L-Glutamine + 6-Thioxanthine 5'-monophosphate  (cytosol)